Fatty Acid Degradation in Limosilactobacillus reuteri subsp. reuteri JCM 1112 = DSM 20016
Subsystem of Lactobacillus reuteri DSM 20016 (Tjmoutinho/Lactobacillus), a genome-scale metabolic model of Limosilactobacillus reuteri subsp. reuteri JCM 1112 = DSM 20016. It holds 3 reactions and 6 genes.
The model file names no subsystems; reactions are grouped by the subsystem or pathway that their identifiers have in BiGG, VMH, KEGG or MetaCyc, so a group may be only a fragment of its pathway.

- NAD + (S)-3-Hydroxybutyryl-CoA <=> NADH + H+ + Acetoacetyl-CoA in the cytosol. (S)-3-Hydroxybutanoyl-CoA:NAD+ oxidoreductase (EC 1.1.1.211, 1.1.1.35), encoded by 557436_._17_._peg_._277 or 557436_._17_._peg_._277.
- 2 Acetyl-CoA <=> CoA + Acetoacetyl-CoA in the cytosol. Acetyl-CoA:acetyl-CoA C-acetyltransferase (EC 2.3.1.9), encoded by 557436_._17_._peg_._371 or 557436_._17_._peg_._371.
- NAD + 1-Alcohol <=> NADH + H+ + RCHO in the cytosol. primary_alcohol:NAD+ oxidoreductase (EC 1.1.1.1, 1.1.1.71), encoded by 557436_._17_._peg_._127 or 557436_._17_._peg_._1348 or 557436_._17_._peg_._1625 or 557436_._17_._peg_._1890.